Alternate Carbon Metabolism in an organism or community that the file does not name
Subsystem of iECP_1309 (pascalaldo/bigg_models_data), a genome-scale metabolic model of an organism or community that the file does not name. It holds 174 reactions and 151 genes.

1. arabinose-5-phosphate isomerase, EC 5.3.1.13
   D-Ribulose 5-phosphate <=> D-Arabinose 5-phosphate  (cytosol)
   Genes: ECP_3285 or ECP_2668

2. alpha-amylase
   1,4-alpha-D-glucan => Maltohexaose  (cytosol)
   Genes: ECP_1861

3. Amylomaltase (maltohexaose), EC 2.4.1.25
   Maltose + Maltohexaose => D-Glucose + Maltoheptaose  (cytosol)
   Genes: ECP_3502

4. D-glucose O-acetyltransferase, EC 2.3.1.79
   Acetyl-CoA + D-Glucose <=> 6-Acetyl-D-glucose + CoA  (cytosol)
   Genes: ECP_0520

5. xylose isomerase, EC 5.3.1.5
   D-Glucose <=> D-Fructose  (cytosol)
   Genes: ECP_3668

6. hexokinase (D-fructose:ATP), EC 2.7.1.1, 2.7.1.4
   ATP + D-Fructose => H+ + D-Fructose 6-phosphate + ADP  (cytosol)
   Genes: ECP_0454

7. Allulose 6-phosphate epimerase, EC 5.1.3, 5.1.3.-
   Allulose 6-phosphate <=> D-Fructose 6-phosphate  (cytosol)
   Genes: ECP_4327

8. D-fructose 6-phosphate phosphatase
   D-Fructose 6-phosphate + H2O => Phosphate + D-Fructose  (cytosol)
   Genes: ECP_0835

9. mannitol-1-phosphate 5-dehydrogenase, EC 1.1.1.17
   NAD+ + D-Mannitol 1-phosphate <=> H+ + NADH + D-Fructose 6-phosphate  (cytosol)
   Genes: ECP_3698

10. mannose-6-phosphate isomerase, EC 5.3.1.8
   D-Mannose 6-phosphate <=> D-Fructose 6-phosphate  (cytosol)
   Genes: ECP_1557

11. sorbitol-6-phosphate dehydrogenase, EC 1.1.1.140
   NAD+ + D-Sorbitol 6-phosphate <=> NADH + H+ + D-Fructose 6-phosphate  (cytosol)
   Genes: ECP_2665

12. Maltodextrin glucosidase (maltoheptaose), EC 3.2.1.20
   H2O + Maltoheptaose => D-Glucose + Maltohexaose  (cytosol)
   Genes: ECP_0462

13. Maltodextrin glucosidase (maltohexaose), EC 3.2.1.20
   H2O + Maltohexaose => D-Glucose + Maltopentaose  (cytosol)
   Genes: ECP_0462

14. Amylomaltase (maltopentaose), EC 2.4.1.25
   Maltopentaose + Maltose => D-Glucose + Maltohexaose  (cytosol)
   Genes: ECP_3502

15. Maltodextrin phosphorylase (maltohexaose), EC 2.4.1.1
   Maltohexaose + Phosphate <=> D-Glucose 1-phosphate + Maltopentaose  (cytosol)
   Genes: ECP_3503

16. Maltodextrin phosphorylase (maltopentaose), EC 2.4.1.1
   Maltopentaose + Phosphate <=> Maltotetraose + D-Glucose 1-phosphate  (cytosol)
   Genes: ECP_3503

17. Maltodextrin phosphorylase (maltoheptaose), EC 2.4.1.1
   Maltoheptaose + Phosphate <=> D-Glucose 1-phosphate + Maltohexaose  (cytosol)
   Genes: ECP_3503

18. phosphoglucomutase, EC 5.4.2.2, 5.4.2.5, 5.4.2.8
   D-Glucose 1-phosphate <=> D-Glucose 6-phosphate  (cytosol)
   Genes: ECP_2655 or ECP_0709

19. alpha,alpha-trehalose-phosphate synthase (UDP-forming), EC 2.4.1.15
   UDPglucose + D-Glucose 6-phosphate => UDP + H+ + alpha,alpha'-Trehalose 6-phosphate  (cytosol)
   Genes: ECP_1838

20. trehalose-6-phosphate hydrolase, EC 3.2.1.122, 3.2.1.93
   H2O + alpha,alpha'-Trehalose 6-phosphate => D-Glucose 6-phosphate + D-Glucose  (cytosol)
   Genes: ECP_4488

21. trehalose-phosphatase, EC 3.1.3.12
   H2O + alpha,alpha'-Trehalose 6-phosphate => Trehalose + Phosphate  (cytosol)
   Genes: ECP_1839

22. alpha,alpha-trehalase, EC 3.2.1.28
   H2O + Trehalose => 2 D-Glucose  (cytosol)
   Genes: ECP_3619

23. UDPglucose--hexose-1-phosphate uridylyltransferase, EC 2.7.7.12
   UDPglucose + alpha-D-Galactose 1-phosphate <=> UDPgalactose + D-Glucose 1-phosphate  (cytosol)
   Genes: ECP_0769

24. UDPglucose 4-epimerase, EC 5.1.3.2
   UDPglucose <=> UDPgalactose  (cytosol)
   Genes: ECP_0770

25. Amylomaltase (maltotetraose), EC 2.4.1.25
   Maltotetraose + Maltose => D-Glucose + Maltopentaose  (cytosol)
   Genes: ECP_3502

26. Maltodextrin glucosidase (maltopentaose), EC 3.2.1.20, 3.2.1.74
   H2O + Maltopentaose => D-Glucose + Maltotetraose  (cytosol)
   Genes: ECP_0462

27. Maltodextrin glucosidase (maltotetraose)
   H2O + Maltotetraose => D-Glucose + Maltotriose  (cytosol)
   Genes: ECP_0462

28. Amylomaltase (maltotriose), EC 2.4.1.25
   Maltose + Maltotriose => Maltotetraose + D-Glucose  (cytosol)
   Genes: ECP_3502

29. Maltodextrin glucosidase (maltotriose), EC 3.2.1.20
   H2O + Maltotriose => D-Glucose + Maltose  (cytosol)
   Genes: ECP_0462

30. maltose O-acetyltransferase, EC 2.3.1.79
   Acetyl-CoA + Maltose <=> Acetyl-maltose + CoA  (cytosol)
   Genes: ECP_0520

31. alpha-amylase (periplasm)
   1,4-alpha-D-glucan => Maltohexaose  (periplasm)
   Genes: ECP_3675

32. Arbutin 6-phosphate glucohydrolase, EC 3.2.1.86
   H2O + Arbutin 6-phosphate => Hydroquinone + D-Glucose 6-phosphate  (cytosol)
   Genes: ECP_2895

33. acetyl-CoA:acetoacetyl-CoA transferase, EC 2.8.3.8, 2.8.3.9
   Acetoacetate + Acetyl-CoA => Acetoacetyl-CoA + Acetate  (cytosol)
   Genes: atoD and ECP_2266

34. N-acetylmuramate 6-phosphate hydrolase, EC 4.2.1.126
   N-acetylmuramate 6-phosphate + H2O => N-Acetyl-D-glucosamine 6-phosphate + D-Lactate  (cytosol)
   Genes: ECP_2450

35. N-acetylglucosamine-6-phosphate deacetylase, EC 3.5.1.25
   H2O + N-Acetyl-D-glucosamine 6-phosphate => D-Glucosamine 6-phosphate + Acetate  (cytosol)
   Genes: ECP_0689

36. glucosamine-6-phosphate deaminase, EC 3.5.99.6
   H2O + D-Glucosamine 6-phosphate => Ammonium + D-Fructose 6-phosphate  (cytosol)
   Genes: ECP_0690

37. N-acetylmannosamine 6-phosphate epimerase, EC 5.1.3.9
   N-Acetyl-D-mannosamine 6-phosphate <=> N-Acetyl-D-glucosamine 6-phosphate  (cytosol)
   Genes: ECP_3306

38. N-Acetylneuraminate lyase, EC 4.1.3.3
   N-Acetylneuraminate => Pyruvate + N-Acetyl-D-mannosamine  (cytosol)
   Genes: ECP_3308

39. N-acetyl-D-mannosamine kinase, EC 2.7.1.60
   ATP + N-Acetyl-D-mannosamine => N-Acetyl-D-mannosamine 6-phosphate + H+ + ADP  (cytosol)
   Genes: ECP_3305

40. 2-dehydro-3-deoxy-6-phosphogalactonate aldolase, EC 4.1.2.21, 4.1.2.55
   2-Dehydro-3-deoxy-D-galactonate 6-phosphate <=> Pyruvate + Glyceraldehyde 3-phosphate  (cytosol)
   Genes: ECP_3894

41. Tagatose-bisphosphate aldolase, EC 4.1.2.40
   D-Tagatose 1,6-biphosphate <=> Dihydroxyacetone phosphate + Glyceraldehyde 3-phosphate  (cytosol)
   Genes: (ECP_3222 and ECP_3229) or (ECP_2133 and ECP_2134)

42. L-fuculose 1-phosphate aldolase, EC 4.1.2.17
   L-Fuculose 1-phosphate <=> Dihydroxyacetone phosphate + L-Lactaldehyde  (cytosol)
   Genes: ECP_2716 or ECP_2783

43. glycerol-3-phosphate dehydrogenase (NADP), EC 1.1.1.94
   Glycerol 3-phosphate + NADP+ <=> Dihydroxyacetone phosphate + H+ + NADPH  (cytosol)
   Genes: ECP_3709

44. Rhamnulose-1-phosphate aldolase, EC 4.1.2.19
   L-Rhamnulose 1-phosphate <=> Dihydroxyacetone phosphate + L-Lactaldehyde  (cytosol)
   Genes: ECP_4112

45. lactaldehyde dehydrogenase, EC 1.2.1.22
   H2O + NAD+ + L-Lactaldehyde => 2 H+ + L-Lactate + NADH  (cytosol)
   Genes: ECP_1420

46. lacaldehyde reductase (S-propane-1,2-diol forming), EC 1.1.1.77
   H+ + NADH + L-Lactaldehyde <=> (S)-Propane-1,2-diol + NAD+  (cytosol)
   Genes: ECP_2782

47. methylisocitrate lyase, EC 4.1.3.30
   methylisocitrate <=> Pyruvate + Succinate  (cytosol)
   Genes: ECP_0407

48. Propanoyl-CoA: succinate CoA-transferase, EC 2.8.3.1
   Propanoyl-CoA + Succinate => Propionate (n-C3:0) + Succinyl-CoA  (cytosol)
   Genes: ECP_2909

49. acetate-CoA ligase (ADP-forming), EC 6.2.1.13
   Propionate (n-C3:0) + ATP + CoA => Propanoyl-CoA + Phosphate + ADP  (cytosol)
   Genes: ECP_4301

50. 2-methylcitrate synthase, EC 2.3.3.5
   H2O + Oxaloacetate + Propanoyl-CoA => H+ + 2-Methylcitrate + CoA  (cytosol)
   Genes: ECP_0408

51. 2-methylcitrate dehydratase, EC 4.2.1.79
   2-Methylcitrate => H2O + cis-2-Methylaconitate  (cytosol)
   Genes: ECP_0409

52. 2-methylisocitrate dehydratase, EC 4.2.1.99
   H2O + cis-2-Methylaconitate <=> methylisocitrate  (cytosol)
   Genes: ECP_0125

53. Phosphate acetyltransferase, EC 2.3.1.222, 2.3.1.8
   Phosphate + Propanoyl-CoA => Propanoyl phosphate + CoA  (cytosol)
   Genes: ECP_2336

54. Propionate kinase, EC 2.7.2.15
   Propanoyl phosphate + ADP <=> Propionate (n-C3:0) + ATP  (cytosol)
   Genes: ECP_3208

55. Methylmalonyl-CoA mutase
   Succinyl-CoA => (S)-Methylmalonyl-CoA  (cytosol)
   Genes: ECP_2909

56. Methylmalonyl CoA mutase, EC 5.4.99.2
   Succinyl-CoA => R Methylmalonyl CoA  (cytosol)
   Genes: ECP_2909

57. adenosine hydrolase, EC 3.2.2.1, 3.2.2.7, 3.2.2.8
   H2O + Adenosine => Adenine + D-Ribose  (cytosol)
   Genes: ECP_0028

58. ribokinase, EC 2.7.1.15
   ATP + D-Ribose => alpha-D-Ribose 5-phosphate + H+ + ADP  (cytosol)
   Genes: ECP_3952

59. phosphopentomutase, EC 5.4.2, 5.4.2.2, 5.4.2.7
   alpha-D-Ribose 1-phosphate <=> alpha-D-Ribose 5-phosphate  (cytosol)
   Genes: ECP_3465 or ECP_4767

60. ribose 5-phosphate phosphatase
   H2O + alpha-D-Ribose 5-phosphate => D-Ribose + Phosphate  (cytosol)
   Genes: ECP_0835

61. alcohol dehydrogenase (glycerol), EC 1.1.1.21, 1.1.1.72
   H+ + NADH + D-Glyceraldehyde <=> NAD+ + Glycerol  (cytosol)
   Genes: ECP_0421

62. Glycerol dehydrogenase, EC 1.1.1.6
   NAD+ + Glycerol => Dihydroxyacetone + H+ + NADH  (cytosol)
   Genes: ECP_4159

63. Dihydroxyacetone phosphotransferase, EC 2.7.1.121
   Dihydroxyacetone + Phosphoenolpyruvate => Dihydroxyacetone phosphate + Pyruvate  (cytosol)
   Genes: ECP_1248 and ECP_1247 and ECP_1246 and ECP_2439 and ECP_2440

64. glycerol kinase, EC 2.7.1.30
   ATP + Glycerol => Glycerol 3-phosphate + H+ + ADP  (cytosol)
   Genes: ECP_4135

65. glycerol-3-phosphatase, EC 3.1.3.2, 3.1.3.21
   H2O + Glycerol 3-phosphate => Glycerol + Phosphate  (cytosol)
   Genes: ECP_0835

66. aldehyde dehydrogenase (propanal, NADP)
   H2O + NADP+ + Propanal => Propionate (n-C3:0) + 2 H+ + NADPH  (cytosol)
   Genes: aldB

67. aldehyde dehydrogenase (butanal, NAD)
   H2O + NAD+ + Butanal => NADH + 2 H+ + Butyrate (n-C4:0)  (cytosol)

68. Acetyl-CoA:butyrate-CoA transferase, EC 2.8.3.8
   Acetyl-CoA + Butyrate (n-C4:0) => Butanoyl-CoA + Acetate  (cytosol)
   Genes: atoD and ECP_2266

69. Allose kinase, EC 2.7.1.55
   ATP + D-Allose => H+ + D-Allose 6-phosphate + ADP  (cytosol)
   Genes: ECP_4326

70. Allose 6-phosphate isomerase, EC 5.3.1.6
   D-Allose 6-phosphate <=> Allulose 6-phosphate  (cytosol)
   Genes: ECP_4333

71. allantoate amidohydrolase, EC 3.5.3.9
   2 H2O + 2 H+ + Allantoate => CO2 + (-)-Ureidoglycolate + 2 Ammonium  (cytosol)
   Genes: ECP_0576

72. ureidoglycolate dehydrogenase, EC 1.1.1.154, 1.1.1.350
   NAD+ + (-)-Ureidoglycolate => NADH + Oxalureate + H+  (cytosol)
   Genes: ECP_0577

73. altronate hydrolase, EC 4.2.1.7
   D-Altronate => H2O + 2-Dehydro-3-deoxy-D-gluconate  (cytosol)
   Genes: ECP_3182

74. 2-dehydro-3-deoxygluconokinase, EC 2.7.1.178, 2.7.1.45
   ATP + 2-Dehydro-3-deoxy-D-gluconate => 2-Dehydro-3-deoxy-D-gluconate 6-phosphate + H+ + ADP  (cytosol)
   Genes: ECP_3626

75. L-arabinose isomerase, EC 5.3.1.4, 5.3.1.5
   L-Arabinose <=> L-Ribulose  (cytosol)
   Genes: ECP_0063

76. L-ribulokinase (L-ribulose), EC 2.7.1.16
   ATP + L-Ribulose => H+ + ADP + L-Ribulose 5-phosphate  (cytosol)
   Genes: ECP_0064

77. L-ribulose-phosphate 4-epimerase, EC 5.1.3.4
   L-Ribulose 5-phosphate <=> D-Xylulose 5-phosphate  (cytosol)
   Genes: ECP_4443 or ECP_3688 or ECP_0062

78. L-ascorbate 6-phosphate lactonase, EC 3.1.1, 3.1.1.-
   L-ascorbate-6-phosphate + H2O => 3-keto-L-gulonate-6-phosphate + H+  (cytosol)
   Genes: ECP_4437

79. 3-keto-L-gulonate 6-phosphate decarboxylase, EC 4.1.1.85
   3-keto-L-gulonate-6-phosphate + H+ => L-Xylulose 5-phosphate + CO2  (cytosol)
   Genes: ECP_4441 or ECP_3686

80. L-xylulose 5-phosphate 3-epimerase, EC 5.-.-.-, 5.1.3.22
   L-Xylulose 5-phosphate => L-Ribulose 5-phosphate  (cytosol)
   Genes: ECP_4442

81. Cytidine hydrolase, EC 3.2.2.3, 3.2.2.8
   Cytidine + H2O => D-Ribose + Cytosine  (cytosol)
   Genes: ECP_2202 or ECP_0674 or ECP_0028

82. 2,3-diaminopropionate amonnia lyase, EC 4.3.1.15
   H2O + 2,3-diaminopropionate => 2 Ammonium + Pyruvate  (cytosol)
   Genes: ECP_2865

83. diacetylchitobiose-6-phosphate hydrolase
   H2O + diacetylchitobiose-6-phosphate => N-Acetyl-D-glucosamine 6-phosphate + N-Acetyl-D-glucosamine  (cytosol)
   Genes: ECP_1680

84. dihydropteridine reductase, EC 1.5.1.34
   6,7-Dihydropteridine + 3 H+ + NADPH <=> 5,6,7,8-tetrahydropteridine + NADP+  (cytosol)
   Genes: ECP_0609 Closed in the default model.

85. dihydropteridine reductase (NADH), EC 1.5.1.34
   6,7-Dihydropteridine + NADH + 3 H+ <=> NAD+ + 5,6,7,8-tetrahydropteridine  (cytosol)
   Genes: ECP_0609 Closed in the default model.

86. 2,5-diketo-D-gluconate reductase
   H+ + NADPH + 2,5-diketo-D-gluconate => 2-Dehydro-L-gulonate + NADP+  (cytosol)
   Genes: ECP_0213 or ECP_3095

87. 2-Dehydro-L-gulonate reductase to gluconate (NADH)
   2-Dehydro-L-gulonate + NADH + H+ => NAD+ + D-Gluconate  (cytosol)
   Genes: ECP_3656

88. 5-dehydro-D-gluconate reductase, EC 1.1.1, 1.1.1.69
   5-Dehydro-D-gluconate + H+ + NADPH <=> D-Gluconate + NADP+  (cytosol)
   Genes: ECP_4515

89. gluconokinase, EC 2.7.1.12
   ATP + D-Gluconate => H+ + 6-Phospho-D-gluconate + ADP  (cytosol)
   Genes: idnK or ECP_3532

90. 2-Dehydro-L-gulonate reductase to gluconate (NADPH)
   2-Dehydro-L-gulonate + H+ + NADPH => D-Gluconate + NADP+  (cytosol)
   Genes: ECP_3656

91. 2-dehydro-L-gulonate reductase (NADH)
   2-Dehydro-L-gulonate + H+ + NADH => NAD+ + L-Idonate  (cytosol)
   Genes: ECP_3656

92. L-idonate 5-dehydrogenase, EC 1.1.1.264, 1.1.1.366
   NADH + 5-Dehydro-D-gluconate + H+ <=> NAD+ + L-Idonate  (cytosol)
   Genes: ECP_4516

93. 2-dehydro-L-gulonate reductase (NADPH)
   2-Dehydro-L-gulonate + H+ + NADPH => L-Idonate + NADP+  (cytosol)
   Genes: ECP_3656

94. 2,5-diketo-D-gluconate reductase (NADH)
   2,5-diketo-D-gluconate + NADH + H+ => NAD+ + 5-Dehydro-D-gluconate  (cytosol)
   Genes: ECP_3656

95. L-indonate 5-dehydrogenase (NADP), EC 1.1.1.264
   5-Dehydro-D-gluconate + H+ + NADPH => L-Idonate + NADP+  (cytosol)
   Genes: ECP_4516

96. 2,5-diketo-D-gluconate reductase (NADPH), EC 1.1.1, 1.1.1.215
   H+ + NADPH + 2,5-diketo-D-gluconate => 5-Dehydro-D-gluconate + NADP+  (cytosol)
   Genes: ECP_3656

97. 2,3 dioxo-L-gulonate reductase, EC 1.1.1.130
   NADH + H+ + 2,3-Dioxo-L-gulonate => 3-Dehydro-L-gulonate + NAD+  (cytosol)
   Genes: ECP_3679

98. 3-keto-L-gulonate kinase, EC 2.7.1.53
   3-Dehydro-L-gulonate + ATP => 3-keto-L-gulonate-6-phosphate + H+ + ADP  (cytosol)
   Genes: ECP_3685

99. D(-)-tartrate dehydratase, EC 4.2.1.81
   D-tartrate => H2O + Oxaloacetate  (cytosol)
   Genes: ECP_1556

100. L-fucose isomerase, EC 5.3.1.3
   L-Fucose <=> L-fuculose  (cytosol)
   Genes: ECP_2785

101. L-fuculokinase, EC 2.7.1.51
   L-fuculose + ATP => L-Fuculose 1-phosphate + H+ + ADP  (cytosol)
   Genes: ECP_2786

102. fructose-1-phosphate kinase, EC 2.7.1.56
   ATP + D-Fructose 1-phosphate => H+ + D-Fructose 1,6-bisphosphate + ADP  (cytosol)
   Genes: ECP_2208

103. glycerol-2-phosphate phosphatase, EC 3.1.3.19
   H2O + Glycerol 2-phosphate => Glycerol + Phosphate  (cytosol)
   Genes: ECP_2538

104. glycerol 2-phosphate phosphatase (periplasmic), EC 3.1.3.19
   Glycerol 2-phosphate + H2O => Phosphate + Glycerol  (periplasm)
   Genes: ECP_4283

105. galactarate dehydratase, EC 4.2.1.42
   D-Galactarate => 5-Dehydro-4-deoxy-D-glucarate + H2O  (cytosol)
   Genes: ECP_3218

106. 5-dehydro-4-deoxyglucarate aldolase, EC 4.1.2.20
   5-Dehydro-4-deoxy-D-glucarate => Pyruvate + 2-Hydroxy-3-oxopropanoate  (cytosol)
   Genes: ECP_3216

107. hydroxypyruvate isomerase, EC 5.3.1.22
   Hydroxypyruvate <=> 2-Hydroxy-3-oxopropanoate  (cytosol)
   Genes: ECP_0569

108. tartronate semialdehyde reductase, EC 1.1.1, 1.1.1.60
   H+ + NADH + 2-Hydroxy-3-oxopropanoate <=> NAD+ + (R)-Glycerate  (cytosol)
   Genes: ECP_0570 or ECP_3215

109. L-galactonate oxidoreductase, EC 1.1.1.
   NAD+ + L-Galactonate => D-Tagaturonate + H+ + NADH  (cytosol)
   Genes: ECP_4689

110. glucuronate isomerase (D-galacturonate), EC 5.3.1.12
   D-Galacturonate <=> D-Tagaturonate  (cytosol)
   Genes: ECP_3183

111. tagaturonate reductase, EC 1.1.1.58
   NAD+ + D-Altronate <=> D-Tagaturonate + NADH + H+  (cytosol)
   Genes: ECP_1505

112. galactonate dehydratase, EC 4.2.1.140, 4.2.1.6
   D-Galactonate => H2O + 2-Dehydro-3-deoxy-D-galactonate  (cytosol)
   Genes: ECP_3893

113. 2-dehydro-3-deoxygalactonokinase, EC 2.7.1.178, 2.7.1.58
   ATP + 2-Dehydro-3-deoxy-D-galactonate => H+ + 2-Dehydro-3-deoxy-D-galactonate 6-phosphate + ADP  (cytosol)
   Genes: ECP_3895

114. aldose-1-epimerase, EC 5.1.3.3
   beta D-Galactose => D-Galactose  (periplasm)
   Genes: ECP_0767

115. a-galactosidase (melibiose), EC 3.2.1.22
   H2O + Melibiose => D-Glucose + D-Galactose  (cytosol)
   Genes: ECP_4362

116. galactokinase, EC 2.7.1.6
   ATP + D-Galactose <=> alpha-D-Galactose 1-phosphate + H+ + ADP  (cytosol)
   Genes: ECP_2085 or ECP_0768

117. glucarate dehydratase, EC 4.2.1.40
   D-Glucarate => 5-Dehydro-4-deoxy-D-glucarate + H2O  (cytosol)
   Genes: ECP_2769 or ECP_2768

118. Galactitol-1-phosphate dehydrogenase, EC 1.1.1.251, 1.1.1.
   Galactitol 1-phosphate + NAD+ <=> D-Tagatose 6-phosphate + NADH + H+  (cytosol)
   Genes: gatD

119. Phosphofructokinase, EC 2.7.1.11, 2.7.1.144, 2.7.1.56
   D-Tagatose 6-phosphate + ATP => H+ + D-Tagatose 1,6-biphosphate + ADP  (cytosol)
   Genes: ECP_4125

120. glucuronate isomerase (D-glucuronate), EC 5.3.1.12
   D-Glucuronate <=> D-Fructuronate  (cytosol)
   Genes: ECP_3183

121. Mannonate oxidoreductase, EC 1.1.1.57
   NAD+ + D-Mannonate <=> D-Fructuronate + H+ + NADH  (cytosol)
   Genes: ECP_4659

122. Hydroxypyruvate reductase (NADH), EC 1.1.1.26, 1.1.1.29, 1.1.1.81
   Hydroxypyruvate + NADH + H+ => NAD+ + (R)-Glycerate  (cytosol)
   Genes: ECP_1025 or ECP_3656

123. Hydroxypyruvate reductase (NADPH), EC 1.1.1, 1.1.1.79, 1.1.1.81
   Hydroxypyruvate + H+ + NADPH => (R)-Glycerate + NADP+  (cytosol)
   Genes: ECP_1025 or ECP_3656

124. Acetyl-CoA:hexanoate-CoA transferase, EC 2.8.3.8
   Acetyl-CoA + Hexanoate (n-C6:0) => Hexanoyl-CoA (n-C6:0CoA) + Acetate  (cytosol)
   Genes: atoD and ECP_2266

125. b-galactosidase, EC 3.2.1.108, 3.2.1.23
   H2O + Lactose => D-Galactose + D-Glucose  (cytosol)
   Genes: ECP_0417

126. b-galactosidase, EC 3.2.1.108, 3.2.1.23
   Lactose + H2O => D-Glucose + D-Galactose  (periplasm)
   Genes: ECP_2171

127. Lyxose isomerase, EC 5.3.1.-
   L-Lyxose => L-Xylulose  (cytosol)
   Genes: ECP_4113

128. L-xylulokinase, EC 2.7.1.53
   L-Xylulose + ATP => L-Xylulose 5-phosphate + H+ + ADP  (cytosol)
   Genes: ECP_0064 or ECP_3685

129. malate decarboxylating oxidoreductase (decarboxylating), EC 1.1.1.83
   NAD+ + D-Malate => CO2 + NADH + Pyruvate  (cytosol)
   Genes: dmlA

130. D-mannonate hydrolyase, EC 4.2.1.8
   D-Mannonate => H2O + 2-Dehydro-3-deoxy-D-gluconate  (cytosol)
   Genes: ECP_4658

131. 2-Oxobutanoate formate lyase, EC 2.3.1, 2.3.1.54
   2-Oxobutanoate + CoA => Formate + Propanoyl-CoA  (cytosol)
   Genes: ((ECP_0913 and ECP_3207) and ECP_2581) or (ECP_0913 and ECP_3207)

132. Formyl-CoA Transferase, EC 2.8.3.16
   Oxalate + Formyl-CoA <=> Oxalyl-CoA + Formate  (cytosol)
   Genes: ECP_2399

133. Oxalyl-CoA decarboxylase, EC 4.1.1.8
   Oxalyl-CoA + H+ => Formyl-CoA + CO2  (cytosol)
   Genes: ECP_2398

134. Phosphoglycolate phosphatase, EC 3.1.3.18
   H2O + 2-Phosphoglycolate => Glycolate + Phosphate  (cytosol)
   Genes: ECP_3470

135. Glycolate oxidase
   Glycolate + Ubiquinone-8 => Ubiquinol-8 + Glyoxylate  (cytosol)
   Genes: ECP_3057 and ECP_3055 and ECP_3056

136. Glycolate oxidase
   Menaquinone 8 + Glycolate => Menaquinol 8 + Glyoxylate  (cytosol)
   Genes: ECP_3057 and ECP_3055 and ECP_3056

137. Glycolate oxidase
   Glycolate + 2-Demethylmenaquinone 8 => 2-Demethylmenaquinol 8 + Glyoxylate  (cytosol)
   Genes: ECP_3057 and ECP_3055 and ECP_3056

138. Phytase (periplasm)
   myo-Inositol hexakisphosphate + 6 H2O => myo-Inositol + 6 Phosphate  (periplasm)
   Genes: ECP_0985

139. phosphomannomutase, EC 5.4.2.8
   D-Mannose 1-phosphate <=> D-Mannose 6-phosphate  (cytosol)
   Genes: ECP_2088

140. mannose 6-phosphate phosphatase
   H2O + D-Mannose 6-phosphate => D-Mannose + Phosphate  (cytosol)
   Genes: ECP_0835

141. hexokinase (D-mannose:ATP), EC 2.7.1.1, 2.7.1.7
   ATP + D-Mannose => D-Mannose 6-phosphate + H+ + ADP  (cytosol)

142. phosphopentomutase 2 (deoxyribose), EC 5.4.2.7
   2-Deoxy-D-ribose 1-phosphate <=> 2-Deoxy-D-ribose 5-phosphate  (cytosol)
   Genes: ECP_4767

143. deoxyribose-phosphate aldolase, EC 4.1.2.4
   2-Deoxy-D-ribose 5-phosphate => Glyceraldehyde 3-phosphate + Acetaldehyde  (cytosol)
   Genes: ECP_4765

144. aldehyde dehydrogenase (acetaldehyde, NADP), EC 1.2.1.-, 1.2.1.4, 1.2.1.5
   H2O + Acetaldehyde + NADP+ => Acetate + 2 H+ + NADPH  (cytosol)
   Genes: aldB

145. ribose 1-phosphokinase
   ATP + alpha-D-Ribose 1-phosphate => ADP + H+ + D-Ribose 1,5-bisphosphate  (cytosol)

146. ribose-1,5-bisphosphokinase, EC 2.7.4.23
   ATP + D-Ribose 1,5-bisphosphate => 5-Phospho-alpha-D-ribose 1-diphosphate + ADP  (cytosol)
   Genes: ECP_4337

147. ribose 5-phosphate phosphatase
   alpha-D-Ribose 5-phosphate + H2O => Phosphate + D-Ribose  (periplasm)
   Genes: ECP_4283

148. L-rhamnose isomerase, EC 5.3.1.14
   L-Rhamnose <=> L-Rhamnulose  (cytosol)
   Genes: ECP_4113

149. rhamnulokinase, EC 2.7.1.5
   ATP + L-Rhamnulose => H+ + ADP + L-Rhamnulose 1-phosphate  (cytosol)
   Genes: ECP_4114

150. L(+)-tartrate dehydratase, EC 4.2.1.32
   L-tartrate => H2O + Oxaloacetate  (cytosol)
   Genes: ECP_3151 and ECP_3152

151. Taurine dioxygenase, EC 1.14.11.17
   O2 + Taurine + 2-Oxoglutarate => H+ + CO2 + Sulfite + Aminoacetaldehyde + Succinate  (cytosol)
   Genes: ECP_0431

152. alpha,alpha-trehalase (periplasm), EC 3.2.1.28
   H2O + Trehalose => 2 D-Glucose  (periplasm)
   Genes: ECP_1245

153. UDP-N-acetyl-D-galactosamine pyrophosphohydrolase (periplasm), EC 3.6.1.45
   UDP-N-acetyl-D-galactosamine + H2O => UMP + N-Acetyl-D-galactosamine 1-phosphate + 2 H+  (periplasm)
   Genes: ECP_0541

154. N-acetyl-D-galactosamine 1-phosphatase (periplasm), EC 3.1.3.10
   N-Acetyl-D-galactosamine 1-phosphate + H2O => Phosphate + N-Acetyl-D-galactosamine  (periplasm)

155. UDP-N-acetyl-D-glucosamine pyrophosphohydrolase (periplasm), EC 3.6.1.45
   UDP-N-acetyl-D-glucosamine + H2O => UMP + 2 H+ + N-Acetyl-D-glucosamine 1-phosphate  (periplasm)
   Genes: ECP_0541

156. N-acetyl-D-glucosamine 1-phosphatase (periplasm), EC 3.1.3.10
   H2O + N-Acetyl-D-glucosamine 1-phosphate => Phosphate + N-Acetyl-D-glucosamine  (periplasm)

157. UDPgalactose pyrophosphohydrolase, EC 3.6.1.45
   UDPgalactose + H2O => UMP + alpha-D-Galactose 1-phosphate + 2 H+  (periplasm)
   Genes: ECP_0541

158. D-galactose 1-phosphatase, EC 3.1.3.94
   alpha-D-Galactose 1-phosphate + H2O => Phosphate + D-Galactose  (periplasm)
   Genes: ECP_1001

159. UDPglucose pyrophosphohydrolase, EC 3.6.1.45, 3.6.1.8, 3.6.1.9
   UDPglucose + H2O => D-Glucose 1-phosphate + UMP + 2 H+  (periplasm)
   Genes: ECP_0541

160. UDP-D-glucuronate pyrophosphohydrolase (periplasm)
   UDP-D-glucuronate + H2O => D-Glucuronate 1-phosphate + 2 H+ + UMP  (periplasm)
   Genes: ECP_0541

161. Glucuronate 1-phosphate phosphatase (periplasm)
   D-Glucuronate 1-phosphate + H2O => Phosphate + D-Glucuronate  (periplasm)

162. Uridine hydrolase, EC 3.2.2.3
   H2O + Uridine => D-Ribose + Uracil  (cytosol)
   Genes: ECP_2202 or ECP_0674 or ECP_0028

163. xylose isomerase, EC 5.3.1.5
   D-Xylose <=> D-Xylulose  (cytosol)
   Genes: ECP_3668

164. xylulokinase, EC 2.7.1.17
   ATP + D-Xylulose => H+ + D-Xylulose 5-phosphate + ADP  (cytosol)
   Genes: ECP_0064 or ECP_3667

165. deoxyribokinase, EC 2.7.1.15
   ATP + 2-Deoxy-D-ribose => H+ + 2-Deoxy-D-ribose 5-phosphate + ADP  (cytosol)
   Genes: ECP_2983

166. D Tagatose 1 phosphate kinase
   ATP + D-Tagatose-1-phosphate => H+ + D-Tagatose 1,6-biphosphate + ADP  (cytosol)
   Genes: ECP_1670

167. Arginine deiminase
   H2O + L-Arginine => L-Citrulline + Ammonium  (cytosol)
   Genes: ECP_4500

168. chitobiose-6-phosphate hydrolase
   chitobiose-6-phosphate + H2O => N-Acetyl-D-glucosamine 6-phosphate + N-Acetyl-D-glucosamine  (cytosol)
   Genes: ECP_1680 Closed in the default model.

169. sucrose hydrolase, EC 2.4.1.10, 2.4.1.4, 2.4.1.9
   H2O + Sucrose => D-Glucose + D-Fructose  (cytosol)
   Genes: ECP_2388

170. Salicin hydrolase, EC 3.2.1.21
   H2O + Salicin => 2 Hydroxymethyl phenol + D-Glucose  (cytosol)
   Genes: ECP_1516

171. cellobiose hydrolase, EC 3.2.1.86
   Cellobiose 6 phosphate => D-Glucose + D-Glucose 6-phosphate  (cytosol)
   Genes: ECP_1516

172. cellobiose hydrolase, EC 3.2.1.21, 3.2.1.74
   Cellobiose => 2 D-Glucose  (cytosol)
   Genes: ECP_1516

173. L-fucose isomerase, EC 5.3.1.3
   D-Arabinose <=> D-Ribulose  (cytosol)
   Genes: ECP_2785

174. Galactosamine-6-phosphate isomerase
   N Acetyl D galactosamine 6 phosphate => D-Tagatose 6-phosphate  (cytosol)
   Genes: ECP_3233

Genes: ECP_3656, ECP_3685, ECP_4515, ECP_3285, ECP_2668, ECP_1861, ECP_3675, ECP_2895, atoD, ECP_2266, ECP_4301, ECP_2450, ECP_3308, ECP_0028, ECP_0689, ECP_0421, aldB, ECP_4326, ECP_4333, ECP_0576, ECP_4327, ECP_3182, ECP_3502, ECP_3306, ECP_3305, ECP_0063, ECP_4437, ECP_2202, ECP_0674, ECP_2865, ECP_1680, ECP_3895, ECP_3626, ECP_3894, ECP_1248, ECP_1247, ECP_1246, ECP_2439, ECP_2440, ECP_0609, ECP_0213, ECP_3095, ECP_3679, ECP_4765, ECP_1556, ECP_0835, ECP_2785, ECP_2786, ECP_2716, ECP_2783, ECP_2399, ECP_2208, ECP_2538, ECP_4283, ECP_3709, ECP_0690, ECP_1001, ECP_3218, ECP_4689, ECP_3893, ECP_2085, ECP_0768, ECP_0767, ECP_4362, ECP_0520, ECP_3216, ECP_2769, ECP_2768, gatD, ECP_4159, ECP_3057, ECP_3055, ECP_3056, ECP_4135, idnK, ECP_3532, ECP_3183, ECP_0454, ECP_0569, ECP_1025, ECP_4516, ECP_4441, ECP_3686, ECP_0417, ECP_2171, ECP_1420, ECP_2782, ECP_4113, ECP_3698, dmlA, ECP_1557, ECP_4659, ECP_0409, ECP_0407, ECP_0408, ECP_0125, ECP_0462, ECP_3503, ECP_2909, ECP_4658, ECP_0913, ECP_3207, ECP_2581, ECP_2398, ECP_4125, ECP_3470, ECP_2655, ECP_0709, ECP_0985, ECP_2088, ECP_3208, ECP_3465, ECP_4767, ECP_2336, ECP_4337, ECP_3952, ECP_0064, ECP_4443, ECP_3688, ECP_0062, ECP_4114, ECP_4112, ECP_2665, ECP_1505, ECP_3151, ECP_3152, ECP_0431, ECP_3222, ECP_3229, ECP_2133, ECP_2134, ECP_4488, ECP_1839, ECP_1838, ECP_3619, ECP_1245, ECP_0570, ECP_3215, ECP_0541, ECP_0770, ECP_0769, ECP_0577, ECP_4442, ECP_3668, ECP_3667, ECP_2983, ECP_1670, ECP_4500, ECP_2388, ECP_1516, ECP_3233